Model Exported from COBRA Toolbox (computer-aided-biotech/iMN22HE): Glycine and Serine Metabolism
Organism: an organism or community that the file does not name
7 reactions and 6 genes.

1. phosphoglycerate dehydrogenase (PGCD), EC 1.1.1.95
   Nicotinamide adenine dinucleotide + 3-Phospho-D-glycerate <-> Nicotinamide adenine dinucleotide - reduced + H+ + 3-Phosphohydroxypyruvate  (cytosol)
   Genes: ANME2D_RS00220

2. phosphoserine transaminase (PSERT), EC 2.6.1.52
   L-Glutamate + 3-Phosphohydroxypyruvate <-> 2-Oxoglutarate + O-Phospho-L-serine  (cytosol)

3. phosphoserine phosphatase L serine (PSP_L), EC 3.1.3.3
   H2O + O-Phospho-L-serine -> Phosphate + L-Serine  (cytosol)
   Genes: ANME2D_RS16090

4. glycine hydroxymethyltransferase (GHMT2)
   5,6,7,8-Tetrahydrofolate + L-Serine <-> H2O + 5,10-Methylenetetrahydrofolate + Glycine  (cytosol)
   Genes: ANME2D_RS15660

5. Glycyl tRNA synthetase (GLYTRS), EC 6.1.1.14
   ATP + Glycine + tRNA(Gly) -> AMP + Diphosphate + Glycyl-tRNA(Gly)  (cytosol)
   Genes: ANME2D_RS00855

6. serine--glyoxylate aminotransferase (SGAT), EC 2.6.1.45
   L-Serine + Glyoxylate <-> Glycine + Hydroxypyruvate  (cytosol)
   Genes: ANME2D_RS06065

7. Seryl tRNA synthetase (SERTRS), EC 6.1.1.11
   ATP + L-Serine + tRNA(Ser) -> AMP + Diphosphate + L-Seryl-tRNA(Ser)  (cytosol)
   Genes: ANME2D_RS16170